One subsystem of P1_C6 (Mvgnu/glyclact), a genome-scale metabolic model of an organism or community that the file does not name: 6 reactions and 3 genes.
The model file names no subsystems; reactions are grouped by the subsystem or pathway that their identifiers have in BiGG, VMH, KEGG or MetaCyc, so a group may be only a fragment of its pathway.

1. ABG4t2
   4-aminobenzoate-glutamate [extracellular space] + H+ [extracellular space] → 4-aminobenzoate-glutamate [cytosol] + H+ [cytosol]
   Genes: BHEGOBKO_04635

2. Chorismate transport inout via proton symport
   Chorismate [extracellular space] + H+ [extracellular space] → Chorismate [cytosol] + H+ [cytosol]

3. 2-dehydro-3-deoxy-D-gluconate transport via proton symport, reversible
   2-Dehydro-3-deoxy-D-gluconate [extracellular space] + H+ [extracellular space] → 2-Dehydro-3-deoxy-D-gluconate [cytosol] + H+ [cytosol]

4. GALt2_3
   Beta D-Galactose [extracellular space] + H+ [extracellular space] → Beta D-Galactose [cytosol] + H+ [cytosol]

5. Major Facilitator(MFS) TCDB:2.A.18.6.3
   L-Aspartate [extracellular space] + Sodium [extracellular space] → L-Aspartate [cytosol] + Sodium [cytosol]
   Genes: BHEGOBKO_00994

6. Major Facilitator(MFS) TCDB:2.A.1.14.6
   Sodium [extracellular space] + Phosphate [extracellular space] → Sodium [cytosol] + Phosphate [cytosol]
   Genes: BHEGOBKO_04259

Genes: BHEGOBKO_04635, BHEGOBKO_00994, BHEGOBKO_04259

Subsystem: Secondary transporters